AGORA2 Klebsiella pneumoniae 646 1568: Arginine and proline metabolism
Organism: Klebsiella pneumoniae 646 1568
48 reactions and 102 genes.
Reactions are grouped by the subsystem they have in other AGORA2 strains.

reaction | equation | compartment | EC | gene rule | PMID
1-Pyrroline-4-hydroxy-2-carboxylate aminohydrolase (decyclizing) | 1-Pyrroline-4-hydroxy-2-carboxylate + H2O + H+ ⇌ 2,5-Dioxopentanoate + Ammonium | cytoplasm | 3.5.4.22 | J054_RS19050 or WP_004152032.1 | -
trans-4-Hydroxy-L-proline 2-epimerase | trans-4-hydroxy-L-proline ⇌ cis-4-Hydroxy-D-proline | cytoplasm | 5.1.1.8 | WP_002912648.1 | -
5-deoxyadenosine nuclosidase | 5-Deoxyadenosine + H2O → 5-deoxyribose + Adenine | cytoplasm | - | - | -
N-acetylornithine carbamoyltransferase | N(2)-acetyl-L-ornithine + Carbamoyl phosphate → N-Acetyl-L-citrulline + phosphate | cytoplasm | 2.1.3.9 | WP_002895757.1 or WP_002893604.1 or WP_002895753.1 or J054_RS07140 or WP_002916513.1 or WP_002893603.1 or J054_RS16210 or WP_002913734.1 | -
Trans-aconitate methyltransferase | trans-Aconitate + S-Adenosyl-L-methionine → E-3-carboxy-2-pentenedioate 6-methyl ester + S-Adenosyl-L-homocysteine | cytoplasm | 2.1.1.144 | J054_RS13950 or WP_004151628.1 | -
S-Adenosyl-L-methionine:[myelin-basic-protein]-arginine N-omega methyltransferase | S-Adenosyl-L-methionine + [Myeline basic protein] L-arginine ⇌ S-Adenosyl-L-homocysteine + H+ + [Myeline basic protein] N(omega)-methyl-L-arginine | cytoplasm | - | WP_002894756.1 or WP_004151753.1 | -
acetylornithine transaminase | N(2)-acetyl-L-ornithine + 2-Oxoglutarate ⇌ 2-acetamido-5-oxopentanoate + L-glutamate | cytoplasm | 2.6.1.11 | 1304924.3.203_7.peg | -
glutamate 5-kinase | ATP + L-glutamate → ADP + L-Glutamate 5-phosphate | cytoplasm | 2.7.2.11 | 1304924.3.1595.peg | -
Glutamate-5-semialdehyde dehydrogenase, reversible | L-Glutamate 5-phosphate + H+ + NADPH ⇌ L-Glutamate 5-semialdehyde + NADP+ + phosphate | cytoplasm | 1.2.1.41 | 1304924.3.1594.peg | -
ornithine transacetylase | N(2)-acetyl-L-ornithine + L-glutamate ⇌ N-acetyl-L-glutamate(2-) + Ornithine | cytoplasm | 2.3.1.35 | 1304924.3.201_17.peg or 1304924.3.202_17.peg or 1304924.3.2525_17.peg | -
acetylglutamate kinase | N-acetyl-L-glutamate(2-) + ATP → N-acetyl-L-gamma-glutamyl phosphate(3-) + ADP | cytoplasm | 2.7.2.8 | J054_RS25000 or WP_002883014.1 or J054_RS25000 or WP_002883014.1 | -
L-Arginine:glycine amidinotransferase | 4-Aminobutanoate + L-arginine ⇌ 4-Guanidinobutanoate + Ornithine | cytoplasm | - | WP_002913732.1 or J054_RS14155 or WP_002887897.1 or J054_RS16215 or J054_RS25025 | -
4-Guanidinobutanoate amidinohydrolase | 4-Guanidinobutanoate + H2O ⇌ 4-Aminobutanoate + Urea | cytoplasm | - | WP_002920241.1 or J054_RS20995 or J054_RS16675 or WP_002894156.1 or J054_RS21615 | -
urease | H2O + 2 H+ + Urea → CO2 + 2 Ammonium | cytoplasm | 3.5.1.5 | (J054_RS03820 and J054_RS03815 and J054_RS03825) or (J054_RS03830 and (J054_RS03840 or WP_002916877.1) and (J054_RS03835 or WP_004150924.1) and (J054_RS03810 or WP_002916869.1)) | -
Adenosylmethionine Decarboxylase | S-Adenosyl-L-methionine + H+ → S-Adenosylmethioninamine + CO2 | cytoplasm | 4.1.1.50 | J054_RS14775 | -
allophanate hydrolase | Allophanate + H2O + 3 H+ → 2 CO2 + 2 Ammonium | cytoplasm | 3.5.1.54 | J054_RS14925 and J054_RS14920 | -
amidase | 4-Guanidinobutanamide + H2O → 4-Guanidinobutanoate + Ammonium | cytoplasm | 3.5.1.4 | J054_RS18575 or J054_RS16535 | -
amidase | H2O + 2-Phenylacetamide → Ammonium + phenylacetate | cytoplasm | 3.5.1.4 | J054_RS16535 or J054_RS18575 | -
amidase | Acetamide + H2O → Acetate + Ammonium | cytoplasm | 3.5.1.4 | J054_RS18575 or J054_RS16535 | -
amidase | Acrylamide + H2O → acrylate + Ammonium | cytoplasm | 3.5.1.4 | J054_RS16535 or J054_RS18575 | -
arginine decarboxylase | L-arginine + H+ → agmatinium(2+) + CO2 | cytoplasm | 4.1.1.19 | J054_RS07045 or WP_002916576.1 | -
agmatinase | agmatinium(2+) + H2O → Putrescine + Urea | cytoplasm | 3.5.3.11 | J054_RS07050 or WP_004151024.1 or WP_002916572.1 | -
Spermidine:putrescine 4-aminobutyltransferase | Putrescine + Spermidine ⇌ trimethylenediaminium + Homospermidine | cytoplasm | - | J054_RS25070 | -
Putrescine:putrescine 4-aminobutyltransferase (ammonia-forming) | 2 Putrescine ⇌ Homospermidine + Ammonium | cytoplasm | - | J054_RS25070 | -
Putrescine Transaminase | 2-Oxoglutarate + Putrescine → 4-Aminobutanal + L-glutamate | cytoplasm | 2.6.1.29 | WP_004174227.1 or J054_RS0126680 | -
Arginine racemase | L-arginine ⇌ D-arginine | cytoplasm | - | J054_RS00795 or J054_RS11090 | -
Arginine succinyltransferase | L-arginine + Succinyl-CoA → CoA + H+ + N2-Succinyl-L-arginine | cytoplasm | 2.3.1.109 | J054_RS15695 or WP_002901491.1 or J054_RS23930 or WP_002902981.1 | -
Succinylarginine dihydrolase | 2 H2O + 2 H+ + N2-Succinyl-L-arginine → CO2 + 2 Ammonium + N2-Succinyl-L-ornithine | cytoplasm | 2.6.1.69 | WP_002901534.1 or J054_RS23920 or J054_RS15705 or WP_002903055.1 | -
Succinylornithine transaminase | 2-Oxoglutarate + N2-Succinyl-L-ornithine → L-glutamate + N2-Succinyl-L-glutamate 5-semialdehyde | cytoplasm | 2.6.1.81 | J054_RS15690 or J054_RS23935 | -
Succinylglutamic semialdehyde dehydrogenase | H2O + NAD+ + N2-Succinyl-L-glutamate 5-semialdehyde → 2 H+ + NADH + N2-Succinyl-L-glutamate | cytoplasm | 1.2.1.71 | J054_RS15700 or J054_RS23925 | -
Succinylglutamate desuccinylase | H2O + N2-Succinyl-L-glutamate → L-glutamate + Succinate | cytoplasm | 3.5.1.96 | WP_002903056.1 or WP_002901538.1 or J054_RS23915 or J054_RS15710 or WP_002901538.1 or WP_002903056.1 or J054_RS23915 or J054_RS15710 | -
Creatinine iminohydrolase | creatinine + H2O + H+ ⇌ N-Methylhydantoin + Ammonium | cytoplasm | - | WP_002912441.1 or WP_002901778.1 or J054_RS23650 | -
L-Erythro-4-Hydroxyglutamate:2-Oxoglutarate Aminotransferase | 2-Oxoglutarate + erythro-4-hydroxy-L-glutamate(1-) → 4-hydroxy-2-oxoglutarate(2-) + L-glutamate | cytoplasm | 2.6.1.1 | J054_RS20840 or J054_RS15420 or J054_RS19415 or J054_RS24270 or J054_RS20845 | -
2-dehydro-3-deoxy-phosphogluconate aldolase | 4-hydroxy-2-oxoglutarate(2-) ⇌ glyoxylate + Pyruvate | cytoplasm | 4.1.2.14 | ((J054_RS12050 or J054_RS25780) and J054_RS12050) or J054_RS12050 or J054_RS25780 | -
gamma-glutamyl-gamma aminobutyric acid dehydrogenase | gamma-glutamyl-gamma-butyraldehyde + H2O + NADP+ ⇌ gamma-glutamyl-gamma aminobutyric acid + 2 H+ + NADPH | cytoplasm | 1.2.1.- | J054_RS25370 or WP_002913227.1 or WP_002920570.1 or WP_004884666.1 or J054_RS10500 or J054_RS21855 | -
Gamma-glutamyl-gamma aminobutyric acid dehydrogenase, NAD | gamma-glutamyl-gamma-butyraldehyde + H2O + NAD+ ⇌ gamma-glutamyl-gamma aminobutyric acid + 2 H+ + NADH | cytoplasm | 1.2.1.- | J054_RS25370 or J054_RS21855 or WP_004884666.1 or WP_002913227.1 or WP_002920570.1 or J054_RS10500 | -
methylthioadenosine nucleosidase | 5-Methylthioadenosine + H2O → 5-Methylthio-D-ribose + Adenine | cytoplasm | 3.2.2.16 | J054_RS05260 and J054_RS05260 | -
5-methylthioribose kinase | 5-Methylthio-D-ribose + ATP → 5-Methylthio-5-deoxy-D-ribose 1-phosphate + ADP + H+ | cytoplasm | 2.7.1.100 | J054_RS16705 or WP_004198308.1 | -
5-Methylthioribose-1-Phosphate Isomerase | 5-Methylthio-5-deoxy-D-ribose 1-phosphate ⇌ 5-Methylthio-5-deoxy-D-ribulose 1-phosphate | cytoplasm | 5.3.1.23 | J054_RS16700 | -
5-Methylthio-5-Deoxy-D-Ribulose 1-Phosphate Dehydratase | 5-Methylthio-5-deoxy-D-ribulose 1-phosphate → 2,3-diketo-5-methylthio-1-phosphopentane + H2O | cytoplasm | 4.2.1.109 | J054_RS16660 | -
L-ProlineNADP+ 5-oxidoreductase | NADP+ + L-proline ⇌ 1-Pyrroline-5-carboxylate + 2 H+ + NADPH | cytoplasm | 1.5.1.2 | J054_RS18855 or WP_002890227.1 | -
L-ProlineNAD+ 5-Oxidoreductase | NAD+ + L-proline → 1-Pyrroline-5-carboxylate + 2 H+ + NADH | cytoplasm | 1.5.1.2, 1.5.99.8 | J054_RS18855 or WP_002890227.1 | -
Proline Dehydrogenase | FAD + L-proline → 1-Pyrroline-5-carboxylate + FADH2 + H+ | cytoplasm | 1.5.-.-, 1.5.99.8 | J054_RS25490 | -
Proline dehydrogenase (trans-4-Hydroxy-L-proline) | trans-4-hydroxy-L-proline + FAD ⇌ L-1-Pyrroline-3-hydroxy-5-carboxylate + FADH2 + H+ | cytoplasm | 1.5.99.8 | J054_RS25490 | -
Glutathionylspermidine amidase | Glutathionylspermidine + H2O → Reduced glutathione + Spermidine | cytoplasm | 3.5.1.78 | J054_RS03550 or J054_RS17450 | -
Glutathionylspermidine synthetase | ATP + Reduced glutathione + Spermidine → ADP + Glutathionylspermidine + H+ + phosphate | cytoplasm | 6.3.1.8 | J054_RS03550 | -
Spermidine acetyltransferase | Acetyl-CoA + Spermidine → N(1)-acetylspermidinium(2+) + CoA + H+ | cytoplasm | 2.3.1.57 | WP_002903719.1 or J054_RS11665 | -
Spermidine acetyltransferase (N8) | Acetyl-CoA + Spermidine → CoA + H+ + N(8)-acetylspermidinium(2+) | cytoplasm | 2.3.1.57, 2.6.1.29 | J054_RS11665 or WP_002903719.1 | -

Genes: J054_RS19050, WP_004152032.1, WP_002920241.1, J054_RS20995, J054_RS16675, WP_002894156.1, J054_RS21615, WP_002912648.1, J054_RS25000, WP_002883014.1, WP_002895757.1, WP_002893604.1, WP_002895753.1, J054_RS07140, WP_002916513.1, WP_002893603.1, J054_RS16210, WP_002913734.1, J054_RS13950, WP_004151628.1, 1304924.3.203_7.peg, J054_RS14775, J054_RS07050, WP_004151024.1, WP_002916572.1, J054_RS14925, J054_RS14920, J054_RS18575, J054_RS16535, WP_002913732.1, J054_RS14155, WP_002887897.1, J054_RS16215, J054_RS25025, J054_RS07045, WP_002916576.1, J054_RS00795, J054_RS11090, J054_RS15695, WP_002901491.1, J054_RS23930, WP_002902981.1, WP_002912441.1, WP_002901778.1, J054_RS23650, J054_RS12050, J054_RS25780, J054_RS20840, J054_RS15420, J054_RS19415, J054_RS24270, J054_RS20845, 1304924.3.1594.peg, J054_RS25370, WP_002913227.1, WP_002920570.1, WP_004884666.1, J054_RS10500, J054_RS21855, 1304924.3.1595.peg, J054_RS03550, J054_RS17450, WP_002894756.1, WP_004151753.1, J054_RS16660, J054_RS05260, J054_RS16700, J054_RS16705, WP_004198308.1, 1304924.3.201_17.peg, 1304924.3.202_17.peg, 1304924.3.2525_17.peg, J054_RS18855, WP_002890227.1, J054_RS25490, J054_RS25070, WP_004174227.1, J054_RS0126680, WP_002901534.1, J054_RS23920, J054_RS15705, WP_002903055.1, WP_002903056.1, WP_002901538.1, J054_RS23915, J054_RS15710, J054_RS15700, J054_RS23925, J054_RS15690, J054_RS23935, WP_002903719.1, J054_RS11665, J054_RS03820, J054_RS03815, J054_RS03825, J054_RS03830, J054_RS03840, WP_002916877.1, J054_RS03835, WP_004150924.1, J054_RS03810, WP_002916869.1